Pentose phosphate pathway in Shewanella frigidimarina NCIMB 400
Subsystem of Shewanella_frigidimarina_NCIMB_400_SEED_model (yw595/SEED), a genome-scale metabolic model of Shewanella frigidimarina NCIMB 400. It holds 5 reactions and 4 genes.

reaction | equation | compartment | EC | gene rule | PMID
Sedoheptulose-7-phosphate:D-glyceraldehyde-3-phosphate | Glyceraldehyde3-phosphate + Sedoheptulose7-phosphate ⇌ ribose-5-phosphate + D-Xylulose5-phosphate | cytosol | 2.2.1.1 | peg.673 | -
D-Fructose 6-phosphate:D-glyceraldehyde-3-phosphate glycolaldehyde | D-fructose-6-phosphate + Glyceraldehyde3-phosphate ⇌ D-Xylulose5-phosphate + D-Erythrose4-phosphate | cytosol | 2.2.1.1 | peg.673 | -
D-Ribulose-5-phosphate 3-epimerase | D-Ribulose5-phosphate ⇌ D-Xylulose5-phosphate | cytosol | 5.1.3.1 | peg.399 | -
Sedoheptulose-7-phosphate:D-glyceraldehyde-3-phosphate | Glyceraldehyde3-phosphate + Sedoheptulose7-phosphate ⇌ D-fructose-6-phosphate + D-Erythrose4-phosphate | cytosol | 2.2.1.2 | peg.3013 | -
beta-D-Glucose-6-phosphate:NADP+ 1-oxoreductase | NADP + beta-D-Glucose 6-phosphate ⇌ NADPH + H+ + 6-phospho-D-glucono-1-5-lactone | cytosol | 1.1.1.49 | peg.1973 | -